Vinblastine biosynthesis, geissoschizine => vinblastine in an organism or community that the file does not name
Subsystem of kegg_model (ArnaudBelcour/kegg2bipartitegraph), a genome-scale metabolic model of an organism or community that the file does not name. It holds 18 reactions and 16 genes.

1. acetyl-CoA:stemmadenine O-acetyltransferase
   Stemmadenine + Acetyl-CoA => Stemmadenine acetate + CoA  (cytosol)
   Genes: K27791

2. stemmadenine acetate:oxygen oxidoreductase
   Stemmadenine acetate + Oxygen => Precondylocarpine acetate + Hydrogen peroxide  (cytosol)
   Genes: K27792

3. stemmadenine:NADP+ 17-oxidoreductase
   Stemmadenine + NADP+ => 17-Dehydrostemmadenine + NADPH + H+  (cytosol)
   Genes: K27790

4. 17-dehydrostemmadenine:NADP+ 3(4)-oxidoreductase
   17-Dehydrostemmadenine + NADP+ => 3,17-Didehydrostemmadenine + NADPH  (cytosol)
   Genes: K27789

5. R13342
   (19E)-Geissoschizine + Oxygen + [Reduced NADPH---hemoprotein reductase] + H+ => 3,17-Didehydrostemmadenine + [Oxidized NADPH---hemoprotein reductase] + 2 H2O  (cytosol)
   Genes: K27780

6. S-adenosyl-L-methionine:16-methoxy-2,3-dihydro-3-hydroxytabersonine N-methyltransferase
   S-Adenosyl-L-methionine + 16-Methoxy-2,3-dihydro-3-hydroxytabersonine => S-Adenosyl-L-homocysteine + Desacetoxyvindoline  (cytosol)
   Genes: K21896

7. desacetoxyvindoline,2-oxoglutarate:oxygen oxidoreductase (4b-hydroxylating)
   Desacetoxyvindoline + 2-Oxoglutarate + Oxygen => Deacetylvindoline + Succinate + CO2  (cytosol)
   Genes: K12697

8. acetyl-CoA:17-O-deacetylvindoline 17-O-acetyltransferase
   Acetyl-CoA + Deacetylvindoline => CoA + Vindoline  (cytosol)
   Genes: K12698

9. rxn04089
   Vindoline + Catharanthine => 3',4'-Anhydrovinblastine  (cytosol)
   Genes: K27796

10. rxn04090
   3',4'-Anhydrovinblastine => Vinblastine  (cytosol)

11. precondylocarpine acetate:NADP+ oxidoreductase
   Dihydroprecondylocarpine acetate + NADP+ => Precondylocarpine acetate + NADPH + H+  (cytosol)
   Genes: K27793

12. (3R)-3-hydroxy-16-methoxy-2,3-dihydrotabersonine:acceptor oxidoreductase
   16-Methoxy-2,3-dihydro-3-hydroxytabersonine + Acceptor => (3R)-3-Hydroxy-16-methoxy-1,2-didehydro-2,3-dihydrotabersonine + Reduced acceptor  (cytosol)
   Genes: K22323

13. R13376
   Dihydroprecondylocarpine acetate => Dehydrosecodine + Acetate  (cytosol)

14. dehydrosecodine cyclase (catharanthine-forming)
   Dehydrosecodine => Catharanthine  (cytosol)
   Genes: K27794

15. dehydrosecodine cyclase (tabersonine-forming)
   Dehydrosecodine => Tabersonine  (cytosol)
   Genes: K27795

16. tabersonine,[reduced NADPH---hemoprotein reductase]:oxygen oxidoreductase (16-hydroxylating)
   Tabersonine + [Reduced NADPH---hemoprotein reductase] + Oxygen => 16-Hydroxytabersonine + [Oxidized NADPH---hemoprotein reductase] + H2O  (cytosol)
   Genes: K12696

17. S-adenosyl-L-methionine:16-hydroxytabersonine 16-O-methyltransferase
   16-Hydroxytabersonine + S-Adenosyl-L-methionine => 16-Methoxytabersonine + S-Adenosyl-L-homocysteine + H+  (cytosol)
   Genes: K21895

18. 16-methoxytabersonine,[reduced NADPH---hemoprotein reductase]:oxygen oxidoreductase (3-hydroxylating)
   16-Methoxytabersonine + [Reduced NADPH---hemoprotein reductase] + Oxygen => (3R)-3-Hydroxy-16-methoxy-1,2-didehydro-2,3-dihydrotabersonine + [Oxidized NADPH---hemoprotein reductase] + H2O  (cytosol)
   Genes: K22365